Aminobenzoate degradation in Escherichia coli BCE007 MS 11
Subsystem of AGORA2 Escherichia coli BCE007 MS 11, a genome-scale metabolic model of Escherichia coli BCE007 MS 11, version 2.01. It holds 4 reactions and 6 genes.

reaction | equation | compartment | EC | gene rule | PMID
4 hydroxybenzoate carboxy lyase phenol forming | 4-hydroxybenzoate + proton <=> Carbon dioxide + Phenol | cytosol | - | ECBCE007MS11_RS01910 or ECBCE007MS11_RS03080 | -
4-Nitrophenyl phosphate phosphohydrolase | 4-nitrophenyl phosphate(2-) + Water => proton + hydrogenphosphate + 4-Hydroxynitrobenzene, p-Nitrophenol | cytosol | 3.1.3.1, 3.1.3.2, 3.1.3.41 | WP_001351635.1 or ECBCE007MS11_RS22295 | -
ATP:anthranilate N-adenylyltransferase | anthranilate + ATP <=> N-Adenylylanthranilate + Diphosphate | cytosol | - | ECBCE007MS11_RS23500 | -
Acylamide aminohydrolase | Benzamide + Water => benzoate + Ammonium | cytosol | 3.5.1.4 | ECBCE007MS11_RS23205 | -